One subsystem of SRR22360822_bin.19 (ParkinsonLab/Chicken_microbiome), a genome-scale metabolic model of an organism or community that the file does not name: 30 reactions and 1 gene.

reaction | equation | compartment | EC | gene rule | PMID
Galactosylglycerol galactohydrolase | H2O + Galactosylglycerol -> Glycerol + Galactose | cytosol | 3.2.1.22 | k141_52411_4551_6413 | -
3-O-alpha-D-Galactosyl-1D-myo-inositol galactohydrolase | H2O + Galactinol -> Galactose + L-Inositol | cytosol | 3.2.1.22 | k141_52411_4551_6413 | -
Epimelibiose galactohydrolase | H2O + Epimelibiose -> Galactose + D-Mannose | cytosol | 3.2.1.22 | k141_52411_4551_6413 | -
Melibiitol galactohydrolase | H2O + Melibiitol -> Galactose + Sorbitol | cytosol | 3.2.1.22 | k141_52411_4551_6413 | -
a-galactosidase (stachyose) | H2O + Stachyose -> Galactose + Melitose | cytosol | 3.2.1.22 | k141_52411_4551_6413 | -
Raffinose galactohydrolase | H2O + Melitose -> Sucrose + Galactose | cytosol | 3.2.1.22 | k141_52411_4551_6413 | -
Raffinose galactohydrolase | H2O + Melitose -> Sucrose + beta D-Galactose | cytosol | 3.2.1.22 | k141_52411_4551_6413 | -
Raffinose galactohydrolase | H2O + Melitose -> Sucrose + alpha-D-Galactose | cytosol | 3.2.1.22 | k141_52411_4551_6413 | -
alpha-galactosidase, putative / melibiase, putative / alpha-D-galactoside galactohydrolase, putative | H2O + Digalactosylceramide <-> Galactose + Cerebroside | cytosol | 3.2.1.22 | k141_52411_4551_6413 | -
alpha-galactosidase, putative / melibiase, putative / alpha-D-galactoside galactohydrolase, putative | H2O + DGDG <-> Galactose + MGDG | cytosol | 3.2.1.22 | k141_52411_4551_6413 | -
rxn03838 | H2O + Manninotriose -> Galactose + Melibiose | cytosol | 3.2.1.22 | k141_52411_4551_6413 | -
melibiose galactohydrolase | H2O + Melibiose -> D-Glucose + Galactose | cytosol | 3.2.1.22 | k141_52411_4551_6413 | -
alpha-D-galactosidase | H2O + Melibiose -> beta-D-Glucose + alpha-D-Galactose | cytosol | 3.2.1.22 | k141_52411_4551_6413 | -
melibiose galactohydrolase | H2O + Melibiose -> ALPHA-D-GLUCOSE + alpha-D-Galactose | cytosol | 3.2.1.22 | k141_52411_4551_6413 | -
Digalactosylceramide galactohydrolase | H2O + Digalactosylceramide -> Galactose + Cerebroside | cytosol | 3.2.1.22 | k141_52411_4551_6413 | -
Digalactosyl-diacylglycerol galactohydrolase | H2O + DGDG -> Galactose + MGDG | cytosol | 3.2.1.22 | k141_52411_4551_6413 | -
Galactosylglycerol galactohydrolase | H2O + Galactosylglycerol -> Glycerol + beta D-Galactose | cytosol | 3.2.1.22 | k141_52411_4551_6413 | -
Galactosylglycerol galactohydrolase | H2O + Galactosylglycerol -> Glycerol + alpha-D-Galactose | cytosol | 3.2.1.22 | k141_52411_4551_6413 | -
1-alpha-D-Galactosyl-myo-inositol galactohydrolase | H2O + Galactinol -> L-Inositol + beta D-Galactose | cytosol | 3.2.1.22 | k141_52411_4551_6413 | -
1-alpha-D-Galactosyl-myo-inositol galactohydrolase | H2O + Galactinol -> L-Inositol + alpha-D-Galactose | cytosol | 3.2.1.22 | k141_52411_4551_6413 | -
Epimelibiose galactohydrolase | H2O + Epimelibiose -> alpha-D-Galactose + ALPHA-D-MANNOSE | cytosol | 3.2.1.22 | k141_52411_4551_6413 | -
Melibiitol galactohydrolase | H2O + Melibiitol -> Sorbitol + beta D-Galactose | cytosol | 3.2.1.22 | k141_52411_4551_6413 | -
Melibiitol galactohydrolase | H2O + Melibiitol -> Sorbitol + alpha-D-Galactose | cytosol | 3.2.1.22 | k141_52411_4551_6413 | -
R03634 | H2O + Stachyose -> Melitose + beta D-Galactose | cytosol | 3.2.1.22 | k141_52411_4551_6413 | -
R03634 | H2O + Stachyose -> Melitose + alpha-D-Galactose | cytosol | 3.2.1.22 | k141_52411_4551_6413 | -
Digalactosylceramide galactohydrolase | H2O + Digalactosylceramide -> Cerebroside + beta D-Galactose | cytosol | 3.2.1.22 | k141_52411_4551_6413 | -
Digalactosylceramide galactohydrolase | H2O + Digalactosylceramide -> Cerebroside + alpha-D-Galactose | cytosol | 3.2.1.22 | k141_52411_4551_6413 | -
Digalactosyl-diacylglycerol galactohydrolase | H2O + 2,3-Di-O-acyl-1-O-(6-O-alpha-D-galactosyl-beta-D-galactosyl)-D- glycerol -> MGDG + beta D-Galactose | cytosol | 3.2.1.22 | k141_52411_4551_6413 | -
Digalactosyl-diacylglycerol galactohydrolase | H2O + 2,3-Di-O-acyl-1-O-(6-O-alpha-D-galactosyl-beta-D-galactosyl)-D- glycerol -> MGDG + alpha-D-Galactose | cytosol | 3.2.1.22 | k141_52411_4551_6413 | -
R05549 | H2O + Manninotriose -> Melibiose + alpha-D-Galactose | cytosol | 3.2.1.22 | k141_52411_4551_6413 | -

Subsystem: melibiose degradation